Glycerolipid metabolism in Francisella tularensis subsp. novicida
Subsystem of 264.27 (emmamglass/PATHGENN), a genome-scale metabolic model of Francisella tularensis subsp. novicida. It holds 5 reactions and 4 genes.
The model file names no subsystems; reactions are grouped by the subsystem or pathway that their identifiers have in BiGG, VMH, KEGG or MetaCyc, so a group may be only a fragment of its pathway.
Identifiers like ftn:FTN_1585 are KEGG genes, often of other species, which seem to stand in for this genome's matching genes.

1. ATP:glycerol 3-phosphotransferase, EC 2.7.1.30
   ATP + Glycerol ⇌ ADP + H+ + Glycerol-3-phosphate  (cytosol)
   Genes: ftn:FTN_1585

2. 1,2-Diacyl-sn-glycerol 3-phosphate phosphohydrolase, EC 3.1.3.4, 3.1.3.81
   H2O + 1,2-diacyl-sn-glycerol 3-phosphate ⇌ Phosphate + 1,2-Diacyl-sn-glycerol  (cytosol)
   Genes: ftl:FTL_1728

3. Diacylglycerol Acylhydrolase, EC 3.1.1.3, 3.1.1.79
   H2O + 1,2-Diacyl-sn-glycerol ⇌ Glyceride + Carboxylic acid + H+  (cytosol)
   Genes: metg:HT051_13910

4. D-Glyceraldehyde:Nad+ Oxidoreductase, EC 1.2.1.3
   H2O + NAD + D-Glyceraldehyde → NADH + 2 H+ + Glycerate  (cytosol)
   Genes: ftn:FTN_0963

5. Triacylglycerol acylhydrolase, EC 3.1.1.3
   Triglyceride + H2O ⇌ 1,2-Diacyl-sn-glycerol + H+ + Fatty acid  (cytosol)
   Genes: metg:HT051_13910